Pathway: Cyanoamino acid metabolism - Staphylococcus aureus USA300-ISMMS1 (MRSA)
KEGG pathway saui00460
Organism: Staphylococcus aureus USA300-ISMMS1 (MRSA) (Prokaryotes > Bacteria > Bacilli > Staphylococcus)
The steps and any description are KEGG's general ones. This genome's genes are matched to them by orthology.
Class: Metabolism > Metabolism of other amino acids

Reactions
- L-Asparagine => L-Aspartate. L-Asparagine + H2O <=> L-Aspartate + Ammonia (R00485, EC 3.5.1.1). Catalysed by L-asparaginase: AZ30_07220.
- 3-Cyano-L-alanine => gamma-Glutamyl-beta-cyanoalanine. 3-Cyano-L-alanine + L-Glutamate <=> gamma-Glutamyl-beta-cyanoalanine + H2O (R03970, EC 2.3.2.2). Catalysed by gamma-glutamyltranspeptidase / glutathione hydrolase: AZ30_01050.
- 3-Aminopropiononitrile => gamma-Glutamyl-beta-aminopropiononitrile. 3-Aminopropiononitrile + L-Glutamate <=> gamma-Glutamyl-beta-aminopropiononitrile + H2O (R03971, EC 2.3.2.2). Catalysed by gamma-glutamyltranspeptidase / glutathione hydrolase: AZ30_01050.
- Glycine <=> L-Serine. 5,10-Methylenetetrahydrofolate + Glycine + H2O <=> Tetrahydrofolate + L-Serine (R00945, EC 2.1.2.1). Catalysed by glycine hydroxymethyltransferase: glyA (AZ30_11160).
